One subsystem of Escherichia_albertii_Metacyc (JunGeng/Microbiota-D3), a genome-scale metabolic model of Escherichia albertii: 4 reactions and 17 genes.

1. NADP phosphatase;NADP+ phosphatase, EC 3.1.3.2, 3.1.3.1
   NADP+ + H2O => NAD+ + phosphate  (system)
   Genes: WP_044708643.1
   Evidence: PMID 11395461, 10760156

2. NADH:ubiquinone oxidoreductase (H+-transporting);NADH dehydrogenase;NADH-ubiquinone oxidoreductase;proton-translocating NADH-quinone oxidoreductase, EC 7.1.1.2
   NADH + H+ + UQ <=> NAD+ + UQH2  (system)
   Genes: nuoA [WP_000062997.1] or nuoH [WP_000118507.1] or nuoI [WP_000172749.1] or WP_000176697.1 or nuoC [WP_000247869.1] or nuoB [WP_000386733.1] or WP_000393517.1 or nuoK [WP_000612644.1] or nuoF [WP_000789507.1] or nuoM [WP_000926457.1] or PS053_RS11860 [WP_001286225.1] or WP_001557099.1 or WP_010341072.1 or WP_059238375.1

3. NAD(P) transhydrogenase;pyridine nucleotide transhydrogenase, EC 1.6.1.2, 1.6.1.3, 1.6.1.1
   NAD+ + NADPH => NADH + NADP+  (system)
   Genes: WP_044708435.1

4. NAD kinase;NAD(+) kinase, EC 2.7.1.23
   ATP + NAD+ => ADP + NADP+ + H+  (system)
   Genes: WP_001059163.1

Subsystem: NAD/NADH phosphorylation and dephosphorylation